De Novo Triacylglycerol Biosynthesis TG(21:0/15:0/i-22:0) (SMP0105796, PW106837)

Organism: Rattus norvegicus
Category: Metabolic

Description
A triglyceride (TG, triacylglycerol, TAG, or triacylglyceride) is an ester derived from glycerol and three fatty acids. Triglycerides are the main constituents of body fat in humans and other animals, as well as vegetable fat. They are also present in the blood to enable the bidirectional transference of adipose fat and blood glucose from the liver, and are a major component of human skin oils (Wikipedia). De novo biosynthesis of triglycerides is also known as the phosphatidic acid pathway, and it is mainly associated with the liver and adipose tissue. All membrane-localized enzymes are coloured dark green in the image. First, dihydroxyacetone phosphate (or glycerone phosphate) from glycolysis is used by the cytosolic enzyme glycerol-3-phosphate dehydrogenase [NAD(+)] to synthesize sn-glycerol 3-phosphate. Second, the mitochondrial outer membrane enzyme glycerol-3-phosphate acyltransferase esterifies an acyl-group to the sn-1 position of sn-glycerol 3-phosphate to form 1-acyl-sn-glycerol 3-phosphate (lysophosphatidic acid or LPA). The next three steps are localized to the endoplasmic reticulum membrane. The enzyme 1-acyl-sn-glycerol-3-phosphate acyltransferase converts LPA into phosphatidic acid (1,2-diacyl-sn-glycerol 3-phosphate) by esterifying an acyl-group to the sn-2 position of the glycerol backbone. Next, magnesium-dependent phosphatidate phosphatase catalyzes the conversion of phosphatidic acid into diacylglycerol. Last, the enzyme diacylglycerol O-acyltransferase synthesizes triacylglycerol from diacylglycerol and a fatty acyl-CoA.

Reactions
1. NADH + Dihydroxyacetone phosphate + Hydrogen Ion => NAD + Glycerol 3-phosphate; catalysed by Glycerol-3-phosphate dehydrogenase [NAD(+)], cytoplasmic (Gpd1l)
2. Heneicosanoyl-CoA + Glycerol 3-phosphate => Coenzyme A + LPA(21:0/0:0); catalysed by Glycerol-3-phosphate acyltransferase 2, mitochondrial (Gpat2)
3. Transport: LPA(21:0/0:0) [Mitochondrial Outer Membrane] => LPA(21:0/0:0) [Endoplasmic Reticulum Membrane]
4. LPA(21:0/0:0) + Pentadecanoyl-CoA => Coenzyme A + PA(21:0/15:0); catalysed by 1-acylglycerol-3-phosphate O-acyltransferase 1
5. Water + PA(21:0/15:0) => DG(21:0/15:0/0:0) + Phosphate; catalysed by Lipin 2
6. DG(21:0/15:0/0:0) + Isodocosanoyl-CoA => Coenzyme A + TG(21:0/15:0/i-22:0); catalysed by Diacylglycerol O-acyltransferase (Dgat1)

Linked pathways
Glycolysis via Dihydroxyacetone phosphate

Proteins
Glycerol-3-phosphate dehydrogenase [NAD(+)] (Gpd1l, D3ZAP9); Glycerol-3-phosphate acyltransferase 2, mitochondrial (Gpat2, D3ZI76); 1-acylglycerol-3-phosphate O-acyltransferase 1; Lipin 2; Diacylglycerol O-acyltransferase 1 (Dgat1, Q9ERM3)

Metabolites
Coenzyme A; DG(21:0/15:0/0:0); Dihydroxyacetone phosphate; Glycerol 3-phosphate; Heneicosanoyl-CoA; Hydrogen Ion; Isodocosanoyl-CoA; LPA(21:0/0:0); NAD; NADH; PA(21:0/15:0); Pentadecanoyl-CoA; Phosphate; TG(21:0/15:0/i-22:0); Water